One subsystem of Path2Models BMID000000140924, a genome-scale metabolic model of Thermoanaerobacter italicus (strain DSM 9252 / Ab9): 1 reaction and 3 genes.
The model assigns no subsystems; reactions are grouped by the KEGG pathway of their KEGG reaction, so a group may be only a fragment of its pathway. Arrows are two-way because the pipeline did not curate directions.

reaction | equation | compartment | EC | gene rule | PMID
(1S,2R)-1-C-(indol-3-yl)glycerol 3-phosphate D-glyceraldehyde-3-phosphate-lyase | indole + D-glyceraldehyde 3-phosphate <=> (1S,2R)-1-C-(indol-3-yl)glycerol 3-phosphate(2-) | intracellular | 4.1.2.8, 4.2.1.20 | Thit_1424 or MetaCyc_GHTM_1466_MONOMER or MetaCyc_GHTM_1465_MONOMER | -

Subsystem: Benzoxazinoid biosynthesis